Nucleotide sugar metabolism in Escherichia coli KTE122
Subsystem of AGORA2 Escherichia coli KTE122, a genome-scale metabolic model of Escherichia coli KTE122, version 2.01. It holds 7 reactions and 16 genes.

- D-Glucose 1-phosphate + GTP + H+ => GDP-glucose + Diphosphate in the cytosol. GTP:alpha-D-glucose-1-phosphate guanylyltransferase, encoded by WIK_RS08655 or WP_000030761.1 or WP_000011612.1 or WIK_RS15490.
- CDP-3,6-dideoxy-D-glucose <=> CDP-3,6-dideoxy-D-mannose in the cytosol. CDP-3,6-dideoxy-D-glucose 2-epimerase, encoded by WP_001306792.1 or WIK_RS22855.
- ADP + D-Glucose 1-phosphate + H+ <=> ADP alpha-D-glucoside(2-) + phosphate in the cytosol. ADP:glucose-1-phosphate adenylyltransferase, encoded by WP_001090392.1.
- dTTP + D-Glucose 1-phosphate + H+ => dTDP-glucose(2-) + Diphosphate in the cytosol. Glucose-1-Phosphate Thymidylyltransferase (EC 2.7.7.24), encoded by WIK_RS22840 or WIK_RS0124705 or WP_000676063.1.
- dTDP-glucose(2-) => dTDP-4-dehydro-6-deoxy-alpha-D-glucose(2-) + H2O in the cytosol. DTDPglucose 4, 6-Dehydratase (EC 4.2.1.46), encoded by WP_001226594.1 or WIK_RS22845.
- ADP + H+ + alpha-D-Ribose 5-phosphate <=> ADPribose + phosphate in the cytosol. ADP:D-ribose-5-phosphate adenylyltransferase, encoded by WP_000859527.1 or WIK_RS23780.
- ATP + alpha-D-Ribose 5-phosphate <=> ADP + H+ + D-Ribose 1,5-bisphosphate in the cytosol. ATP:D-ribose-5-phosphate 1-phosphotransferase, encoded by WP_000068076.1 or WIK_RS13950.

Genes: WIK_RS08655, WP_000030761.1, WP_000011612.1, WIK_RS15490, WP_001306792.1, WIK_RS22855, WP_001090392.1, WIK_RS22840, WIK_RS0124705, WP_000676063.1, WP_000859527.1, WIK_RS23780, WP_000068076.1, WIK_RS13950, WP_001226594.1, WIK_RS22845